One subsystem of akk_GCF_023516715.1 (Zhangjyfree/fast-mic-manuscript), a genome-scale metabolic model of an organism or community that the file does not name: 10 reactions and 4 genes.

reaction | equation | compartment | EC | gene rule | PMID
L-Aspartate:2-oxoglutarate aminotransferase | 2-Oxoglutarate + L-Aspartate <-> Oxaloacetate + L-Glutamate | cytosol | 2.6.1.1, 2.6.1.57, 2.6.1.27 | NZ_JAMGSI010000001_1_1162 or NZ_JAMGSI010000001_1_394 or NZ_JAMGSI010000001_1_607 | -
L-Tryptophan:2-oxoglutarate aminotransferase | 2-Oxoglutarate + L-Tryptophan <-> L-Glutamate + Indolepyruvate | cytosol | 2.6.1.1, 2.6.1.57, 2.6.1.27 | NZ_JAMGSI010000001_1_1162 or NZ_JAMGSI010000001_1_394 or NZ_JAMGSI010000001_1_607 | -
L-Phenylalanine:2-oxoglutarate aminotransferase | 2-Oxoglutarate + L-Phenylalanine <-> L-Glutamate + Phenylpyruvate | cytosol | 2.6.1.1, 2.6.1.57, 2.6.1.27 | NZ_JAMGSI010000001_1_1162 or NZ_JAMGSI010000001_1_394 or NZ_JAMGSI010000001_1_607 | -
L-Tyrosine:2-oxoglutarate aminotransferase | 2-Oxoglutarate + L-Tyrosine <-> L-Glutamate + p-hydroxyphenylpyruvate | cytosol | 2.6.1.1, 2.6.1.57, 2.6.1.27 | NZ_JAMGSI010000001_1_1162 or NZ_JAMGSI010000001_1_394 or NZ_JAMGSI010000001_1_607 | -
L-Cysteine:2-oxoglutarate aminotransferase | 2-Oxoglutarate + L-Cysteine <-> L-Glutamate + Mercaptopyruvate | cytosol | 2.6.1.1, 2.6.1.57, 2.6.1.27 | NZ_JAMGSI010000001_1_1162 or NZ_JAMGSI010000001_1_394 or NZ_JAMGSI010000001_1_607 | -
L-Cysteate:2-oxoglutarate aminotransferase | 2-Oxoglutarate + L-Cysteate <-> L-Glutamate + 3-Sulfopyruvate | cytosol | 2.6.1.1, 2.6.1.57, 2.6.1.27 | NZ_JAMGSI010000001_1_1162 or NZ_JAMGSI010000001_1_394 or NZ_JAMGSI010000001_1_607 | -
3-Sulfino-L-alanine:2-oxoglutarate aminotransferase | 2-Oxoglutarate + 3-Sulfinoalanine <-> L-Glutamate + 3-Sulfinopyruvate | cytosol | 2.6.1.1, 2.6.1.57, 2.6.1.27 | NZ_JAMGSI010000001_1_1162 or NZ_JAMGSI010000001_1_394 or NZ_JAMGSI010000001_1_607 | -
5-Hydroxy-L-tryptophan:2-oxoglutarate aminotransferase | 2-Oxoglutarate + 5-Hydroxy-L-tryptophan <-> L-Glutamate + 5-Hydroxyindolepyruvate | cytosol | 2.6.1.1, 2.6.1.57, 2.6.1.27 | NZ_JAMGSI010000001_1_1162 or NZ_JAMGSI010000001_1_394 or NZ_JAMGSI010000001_1_607 | -
L-erythro-4-Hydroxyglutamate:2-oxoglutarate aminotransferase | 2-Oxoglutarate + (2S,4R)-2-amino-4-hydroxypentanedioate <-> L-Glutamate + (2R)-2-hydroxy-4-oxopentanedioate | cytosol | 2.6.1.1, 2.6.1.57, 2.6.1.27 | NZ_JAMGSI010000001_1_1162 or NZ_JAMGSI010000001_1_394 or NZ_JAMGSI010000001_1_607 | -
3-(indol-3-yl)pyruvate carboxy-lyase [(2-indol-3-yl)acetaldehyde-forming] | H+ + Indolepyruvate -> CO2 + Indoleacetaldehyde | cytosol | 4.1.1.43 | NZ_JAMGSI010000002_1_395 | -

Genes: NZ_JAMGSI010000001_1_1162, NZ_JAMGSI010000001_1_394, NZ_JAMGSI010000001_1_607, NZ_JAMGSI010000002_1_395

Subsystem: indole-3-acetate biosynthesis VI (bacteria)